One subsystem of SRR9205982.asm1 (Gibbons-Lab/2021_microbiome_course_data), a genome-scale metabolic model of an organism or community that the file does not name: 30 reactions and 20 genes.
The model file names no subsystems; reactions are grouped by the subsystem or pathway that their identifiers have in BiGG, VMH, KEGG or MetaCyc, so a group may be only a fragment of its pathway.

1. 2-Acetolactate methylmutase
   (S)-2-Acetolactate → 2-Oxo-3-hydroxyisovalerate  (cytosol)
   Genes: k141_47_34

2. (R)-2,3-Dihydroxy-3-methylbutanoate:NADP+ oxidoreductase
   (R)-2,3-Dihydroxy-3-methylbutanoate + Nicotinamide adenine dinucleotide phosphate ⇌ 2-Oxo-3-hydroxyisovalerate + H+ + Nicotinamide adenine dinucleotide phosphate - reduced  (cytosol)
   Genes: k141_47_34

3. 2 methylbutanal dehydrogenase acid forming
   2 methylbutyraldehyde + H2O + Nicotinamide adenine dinucleotide ⇌ 2 methyl butanoic acid + 2 H+ + Nicotinamide adenine dinucleotide - reduced  (cytosol)

4. Acetolactate synthase, EC 2.2.1.6
   (S)-2-Acetolactate + Thiamine diphosphate ⇌ Hydroxy ethyl Thiamin diphosphate + Pyruvate  (cytosol)
   Genes: k141_47_32

5. O3-Acetyl-L-serine acetate-lyase (adding hydrogen sulfide)
   O-Acetyl-L-serine + Reduced thioredoxin + Thiosulfate → Acetate + L-Cysteine + Sulfite + Oxidized thioredoxin + H+  (cytosol)
   Genes: k141_5_111

6. L-alanine dehydrogenase, EC 1.4.1.1
   L-Alanine + H2O + Nicotinamide adenine dinucleotide → H+ + Nicotinamide adenine dinucleotide - reduced + Ammonium + Pyruvate  (cytosol)
   Genes: k141_101_229

7. Aspartate-semialdehyde dehydrogenase
   4-Phospho-L-aspartate + Nicotinamide adenine dinucleotide phosphate - reduced + H+ ⇌ L-Aspartate 4-semialdehyde + Nicotinamide adenine dinucleotide phosphate + Phosphate  (cytosol)
   Genes: k141_60_286

8. Carboxyspermidine dehydrogenase, EC 1.5.1.43
   L-Aspartate 4-semialdehyde + H+ + Nicotinamide adenine dinucleotide phosphate - reduced + Putrescine → Carboxyspermidine + H2O + Nicotinamide adenine dinucleotide phosphate  (cytosol)
   Genes: k141_56_8

9. Carboxynorspermidine decarboxylase, EC 4.1.1.96
   Carboxyspermidine + H+ → CO2 + Spermidine  (cytosol)
   Genes: k141_56_10

10. Carbamoyl-phosphate synthase (glutamine-hydrolysing)
   2 ATP + L-Glutamine + H2O + Bicarbonate → 2 ADP + Carbamoyl phosphate + L-Glutamate + 2 H+ + Phosphate  (cytosol)
   Genes: k141_91_10 and k141_91_11

11. Chorismate synthase
   5-O-(1-Carboxyvinyl)-3-phosphoshikimate → Chorismate + Phosphate  (cytosol)
   Genes: k141_26_17

12. Homocitrate synthase
   Acetyl-CoA + 2-Oxoglutarate + H2O + 2 H+ → Coenzyme A + 2 Hydroxybutane 1 2 4 tricarboxylate C7H7O7  (cytosol)
   Genes: k141_47_24

13. Homoserine kinase
   ATP + L-Homoserine → ADP + O-Phospho-L-homoserine + H+  (cytosol)
   Genes: k141_47_30

14. 3-isopropylmalate dehydrogenase
   3-Carboxy-2-hydroxy-4-methylpentanoate + Nicotinamide adenine dinucleotide → (2S)-2-isopropyl-3-oxosuccinate + H+ + Nicotinamide adenine dinucleotide - reduced  (cytosol)
   Genes: k141_47_28

15. (2S)-2-isopropyl-3-oxosuccinate decarboxylation (spontaneous)
   (2S)-2-isopropyl-3-oxosuccinate + H+ → 4-Methyl-2-oxopentanoate + CO2  (cytosol)

16. L-Aspartate 2-oxoglutarate aminotransferase
   L-Arogenate + Oxaloacetate ⇌ L-Aspartate + Prephenate + H+  (cytosol)
   Genes: k141_68_30

17. Argininosuccinate synthase, reversible
   L-Aspartate + ATP + L-Citrulline → AMP + N(omega)-(L-Arginino)succinate + Diphosphate + H+  (cytosol)
   Genes: k141_79_112

18. L-Histidinol NAD oxidoreductase
   L-Histidinol + Nicotinamide adenine dinucleotide → H+ + L-Histidinal + Nicotinamide adenine dinucleotide - reduced  (cytosol)
   Genes: k141_68_29

19. L-Histidinal NAD oxidoreductase
   H2O + L-Histidinal + Nicotinamide adenine dinucleotide → 2 H+ + L-Histidine + Nicotinamide adenine dinucleotide - reduced  (cytosol)
   Genes: k141_68_29

20. Ornithine cyclodeaminase
   Ornithine → Ammonium + L-Proline  (cytosol)
   Genes: k141_79_103

21. Phosphoribosyl-ATP pyrophosphatase
   H2O + 1-(5-Phosphoribosyl)-ATP → Diphosphate + 1-(5-Phosphoribosyl)-AMP + H+  (cytosol)
   Genes: k141_68_35

22. 2 oxobutanoyl coa phosphotransacetylation
   2-Methylbutanoyl-CoA + Phosphate → 2 methylbutanoyl p + Coenzyme A  (cytosol)

23. 2 methylbutanoyl p acyl kinase
   2 methylbutanoyl p + ADP → 2 methyl butanoic acid + ATP  (cytosol)
   Genes: k141_26_61

24. Isovaleryl coa phosphotransacetylation
   Isovaleryl-CoA + Phosphate → Coenzyme A + Isovaleryl phosphate  (cytosol)

25. Isovaleryl p acyl kinase
   ADP + Isovaleryl phosphate → 3 methylbutanoic acid + ATP  (cytosol)
   Genes: k141_26_61

26. Isobutyryl phosphotransacetylase
   Isobutyryl-CoA + Phosphate → Coenzyme A + Isobutyryl phosphate  (cytosol)

27. Isobutyryl p acyl kinase
   ADP + Isobutyryl phosphate → 2 methylpropanoic acid + ATP  (cytosol)
   Genes: k141_26_61

28. 2 methylpropanoic acid transport H symport
   2 methylpropanoic acid [cytosol] + H+ [cytosol] ⇌ 2 methylpropanoic acid [extracellular space] + H+ [extracellular space]

29. Phospho-threonine phosphatase
   H2O + L-Threonine O-3-phosphate ⇌ Phosphate + L-Threonine  (cytosol)

30. Shikimate kinase
   ATP + Shikimate → ADP + Shikimate 5-phosphate + H+  (cytosol)
   Genes: k141_68_174

Subsystem: Amino Acid Metabolism